One subsystem of AGORA2 Escherichia coli KTE1, a genome-scale metabolic model of Escherichia coli KTE1, version 2.01: 29 reactions and 34 genes.

- chorismate + L-glutamine => 4-amino-4-deoxychorismate + L-glutamate in the cytosol. 4-amino-4-deoxychorismate synthase (EC 2.6.1.85), encoded by 1169315.3.2790_22.peg or 1169315.3.4493_21.peg.
- 4-amino-4-deoxychorismate => 4-Aminobenzoate + H+ + Pyruvate in the cytosol. 4-aminobenzoate synthase (EC 4.1.3.38), encoded by 1169315.3.1919.peg.
- 2-Amino-4-hydroxy-6-hydroxymethyl-7,8-dihydropteridine + 4-Aminobenzoate => Dihydropteroate + H2O in the cytosol. dihydropteroate synthase (EC 2.5.1.15), encoded by (WAS_RS14675 or WP_000764731.1) or WP_000445212.1.
- ATP + Dihydropteroate + L-glutamate => ADP + 7,8-Dihydrofolate + H+ + phosphate in the cytosol. dihydrofolate synthase (EC 6.3.2.12), encoded by 1169315.3.3344_11_19.peg.
- 7,8-Dihydrofolate + NADP+ <=> Folate + NADPH in the cytosol. dihydrofolate reductase (EC 1.5.1.3), encoded by WAS_RS22900 or (WP_000624375.1 or WAS_RS0125700 or WAS_RS0125985).
- 7,8-Dihydrofolate + H+ + NADPH <=> NADP+ + 5,6,7,8-Tetrahydrofolate in the cytosol. Dihydrofolate Reductase (EC 1.5.1.3), encoded by 1169315.3.3660_12.peg or 1169315.3.711_12.peg.
- 5-formyltetrahydrofolate(2-) + L-glutamate <=> H+ + N-Formyl-L-glutamate + 5,6,7,8-Tetrahydrofolate in the cytosol. 5-Formyltetrahydrofolate:L-glutamate N-formiminotransferase, encoded by WP_000004443.1 or WAS_RS14200.
- ATP + L-glutamate + 5,6,7,8-Tetrahydrofolate => ADP + H+ + phosphate + Tetrahydrofolyl-[Glu](2) in the cytosol. TetrahydrofolateL-glutamate gamma-ligase (ADP-forming) (EC 6.3.2.17), encoded by 1169315.3.3344_11_19.peg.
- 5-Formiminotetrahydrofolate + L-glutamate <=> N-Formimidoyl-L-glutamate + H+ + 5,6,7,8-Tetrahydrofolate in the cytosol. Glutamate formiminotransferase (EC 2.1.2.5) @ Glutamate formyltransferase, encoded by WAS_RS14200 or WP_000004443.1.
- Glycine + NAD+ + 5,6,7,8-Tetrahydrofolate => CO2 + 5,10-Methylenetetrahydrofolate + NADH + Ammonium in the cytosol. Glycine Cleavage System (EC 2.1.2.10), encoded by WP_001028614.1 or WAS_RS18405.
- 5-Methyltetrahydrofolate + NADP+ <=> 2 H+ + 5,10-Methylenetetrahydrofolate + NADPH in the cytosol. methylenetetrahydrofolate reductase NADPH2 (EC 1.5.1.20), encoded by WP_000007512.1 or WAS_RS10765.
- 5,10-Methylenetetrahydrofolate + NADP+ <=> 5,10-Methenyltetrahydrofolate + NADPH in the cytosol. Methylenetetrahydrofolate Dehydrogenase (NADP) (EC 1.5.1.5), encoded by WAS_RS04730 and WAS_RS04730.
- 5-formyltetrahydrofolate(2-) + H+ <=> H2O + 5,10-Methenyltetrahydrofolate in the cytosol. aminomethyltransferase, encoded by WAS_RS18405 or WP_001028614.1.
- H2O + 5,10-Methenyltetrahydrofolate <=> 10-Formyltetrahydrofolate + H+ in the cytosol. Methenyltetrahydrofolate Cyclohydrolase (EC 3.5.4.9), encoded by WAS_RS04730 and WAS_RS04730.
- 10-Formyltetrahydrofolate + ATP + 4 L-glutamate => 10-formyltetrahydrofolate-[Glu](5) + ADP + 3 H2O + H+ + phosphate in the cytosol. Folylpolyglutamate Synthetase (10Fthf) (EC 6.3.2.17), encoded by WAS_RS19205 and WAS_RS19205.
- 10-Formyltetrahydrofolate + H2O => Formate + H+ + 5,6,7,8-Tetrahydrofolate in the cytosol. formyltetrahydrofolate deformylase (EC 3.5.1.10), encoded by WAS_RS00340 or WP_000555849.1.
- N2-Formyl-N1-(5-phospho-D-ribosyl)glycinamide + 2 H+ + 5,6,7,8-Tetrahydrofolate <=> N1-(5-Phospho-D-ribosyl)glycinamide + H2O + 5,10-Methenyltetrahydrofolate in the cytosol. rxn03005, encoded by WAS_RS18405 or WP_001028614.1.
- 2-Amino-4-hydroxy-6-hydroxymethyl-7,8-dihydropteridine diphosphate + 4-Aminobenzoate => Dihydropteroate + Diphosphate in the cytosol. dihydropteroate synthase (EC 2.5.1.15), encoded by 1169315.3.4335.peg.
- 7,8-dihydroneopterin 3-triphosphate(4-) + 3 H2O => Dihydroneopterin + 2 H+ + 3 phosphate in the cytosol. alkaline phosphatase (Dihydroneopterin) (EC 3.1.3.1), encoded by WAS_RS05460 or WP_000814390.1.
- Dihydroneopterin => 2-Amino-4-hydroxy-6-hydroxymethyl-7,8-dihydropteridine + glycolaldehyde in the cytosol. dihydroneopterin aldolase (EC 4.1.2.25), encoded by 1169315.3.4203_7.peg.
- 2-Amino-4-hydroxy-6-hydroxymethyl-7,8-dihydropteridine + ATP => 2-Amino-4-hydroxy-6-hydroxymethyl-7,8-dihydropteridine diphosphate + AMP + H+ in the cytosol. 2-amino-4-hydroxy-6-hydroxymethyldihydropteridine diphosphokinase (EC 2.7.6.3), encoded by 1169315.3.805.peg.
- meso-2,6-Diaminoheptanedioate + H2O + NADP+ <=> H+ + L-2-Amino-6-oxopimelate + NADPH + Ammonium in the cytosol. Meso-diaminopimelate D-dehydrogenase (EC 1.4.1.16), encoded by 1169315.3.3863.peg.
- 7,8-dihydroneopterin 3-triphosphate(4-) + H2O => Dihydroneopterin monophosphate + H+ + Diphosphate in the cytosol. Dihydroneopterin triphosphate pyrophosphatase (EC 3.6.1.-), no gene assigned.
- Dihydroneopterin monophosphate + H2O => Dihydroneopterin + phosphate in the cytosol. Dihydroneopterin monophosphate dephosphorylase (EC 3.6.1.-), no gene assigned.
- 5-formyltetrahydrofolate(2-) + ATP => ADP + 5,10-Methenyltetrahydrofolate + phosphate in the cytosol. 5-Formethyltetrahydrofolate Cyclo-Ligase (EC 6.3.3.2), encoded by WP_000192751.1 or WAS_RS16345.
- GTP + H2O => Formamidopyrimidine nucleoside triphosphate in the cytosol. GTP 7, 8-8, 9-Dihydrolase (EC 3.5.4.16), encoded by WAS_RS20005 or (WAS_RS12120 or WP_001065715.1).
- Formamidopyrimidine nucleoside triphosphate + H2O => 2,5-Diaminopyrimidine nucleoside triphosphate + Formate + H+ in the cytosol. Formamidopyrimidine Nucleoside Triphosphate 7, 8-8, 9-Dihydrolase (EC 3.5.4.16), encoded by WAS_RS20005 or (WAS_RS12120 or WP_001065715.1).
- 2,5-Diaminopyrimidine nucleoside triphosphate => 2,5-Diamino-6-(5-triphosphoryl-3,4-trihydroxy-2-oxopentyl)- amino-4-oxopyrimidine in the cytosol. GTP 7, 8-8, 9-Dihydrolase (EC 3.5.4.16), encoded by WAS_RS20005 or (WAS_RS12120 or WP_001065715.1).
- 7,8-dihydroneopterin 3-triphosphate(4-) + H2O => 2,5-Diamino-6-(5-triphosphoryl-3,4-trihydroxy-2-oxopentyl)- amino-4-oxopyrimidine in the cytosol. 2-Amino-4-Hydroxy-6- (Erythro-1, 2, 3-Trihydroxypropyl) Dihydropteridine Triphosphate 7, 8-8, 9-Dihydrolase (EC 3.5.4.16), encoded by WAS_RS20005 or (WP_001065715.1 or WAS_RS12120).

Subsystem: Folate metabolism